One subsystem of 38323.36 (emmamglass/PATHGENN), a genome-scale metabolic model of Bartonella henselae: 45 reactions.
The model file names no subsystems; reactions are grouped by the subsystem or pathway that their identifiers have in BiGG, VMH, KEGG or MetaCyc, so a group may be only a fragment of its pathway.

- H2O [extracellular] + Mg [extracellular] + ATP [cytosol] -> ADP [cytosol] + Phosphate [cytosol] + H+ [cytosol] + Mg [cytosol]. Mg2+-Importing Atpase (EC 3.6.3.2, 7.2.2.m), no gene assigned.
- 3-Oxalomalate [extracellular] + 3 H+ [extracellular] <-> 3-Oxalomalate [cytosol] + 3 H+ [cytosol]. 3-Oxalomalate transport via proton symport, no gene assigned.
- 2 Cl- [extracellular] + H+ [extracellular] <-> H+ [cytosol] + 2 Cl- [cytosol]. Chloride/Proton Antiport, no gene assigned.
- 2 L-Leucine [extracellular] + 2 H+ [extracellular] <-> 2 H+ [cytosol] + 2 L-Leucine [cytosol]. Cotransport of L-leucine and H+, no gene assigned.
- Deoxyadenosine [extracellular] <-> Deoxyadenosine [cytosol]. deoxyadenosine transport via diffusion (extracellular to periplasm), no gene assigned.
- Citrulline [extracellular] <-> Citrulline [cytosol]. TRANS-RXN-227.cm, no gene assigned.
- L-Proline [extracellular] + L-Glutamate [extracellular] <-> L-Glutamate [cytosol] + L-Proline [cytosol]. -, no gene assigned.
- L-Asparagine [extracellular] + H2O [extracellular] + ATP [cytosol] -> ADP [cytosol] + Phosphate [cytosol] + H+ [cytosol] + L-Asparagine [cytosol]. L-asparagine transport via ABC system (periplasm) (EC 3.6.3.21), no gene assigned.
- Pyridoxol [extracellular] <-> Pyridoxol [cytosol]. Vitamin B6 Transport (Plasma Membrane), no gene assigned.
- 2 L-Alanine [extracellular] + 2 H+ [extracellular] <-> 2 L-Alanine [cytosol] + 2 H+ [cytosol]. Cotransport of L-alanine and H+, no gene assigned.
- 2 NADPH [cytosol] + O2 [cytosol] + 14 H+ [cytosol] -> 2 H2O [extracellular] + 2 NADP [cytosol] + 12 H+ [extracellular]. Light_rxn_1, no gene assigned.
- 2 H+ [extracellular] + 2 L-Histidine [extracellular] <-> 2 H+ [cytosol] + 2 L-Histidine [cytosol]. Cotransport of L-histidine and H+, no gene assigned.
- H2O [extracellular] + ATP [cytosol] + Phosphate [extracellular] -> ADP [cytosol] + 2 Phosphate [cytosol] + H+ [cytosol]. phosphate transport via ABC system (uptake, periplasm) (EC 3.6.3.27, 3.A.1.7.-, 7.3.2.1), no gene assigned.
- Guanosine [extracellular] <-> Guanosine [cytosol]. guanosine transport via diffusion (extracellular to periplasm), no gene assigned.
- PAN [extracellular] <-> PAN [cytosol]. Pantothenate transport via diffusion (extracellular to periplasm), no gene assigned.
- Mn2+ [extracellular] + H2O [extracellular] + ATP [cytosol] <-> Mn2+ [cytosol] + ADP [cytosol] + Phosphate [cytosol] + H+ [cytosol]. Abc-Type Manganese Permease Complex (EC 3.6.3.35, 3.A.1.15.-, 7.2.2.c), no gene assigned.
- L-Valine [extracellular] + H2O [extracellular] + ATP [cytosol] -> ADP [cytosol] + Phosphate [cytosol] + H+ [cytosol] + L-Valine [cytosol]. Nonpolar-Amino-Acid-Transporting Atpase (EC 3.6.3.22), no gene assigned.
- Tetrathionate [extracellular] + H+ [extracellular] <-> H+ [cytosol] + Tetrathionate [cytosol]. Tetrathionate transport in via proton symport, no gene assigned.
- Nitrite [extracellular] + H+ [extracellular] <-> H+ [cytosol] + Nitrite [cytosol]. nitrite transport out via proton antiport, no gene assigned.
- 2 L-Phenylalanine [extracellular] + 2 H+ [extracellular] <-> 2 L-Phenylalanine [cytosol] + 2 H+ [cytosol]. Cotransport of L-phenylalanine and H+, no gene assigned.
- 3 Menaquinol 8 [extracellular] + H+ [extracellular] + Nitrite [extracellular] -> 3 Menaquinone 8 [cytosol] + 2 H2O [cytosol] + NH3 [cytosol]. nitrite Reductase (Menaquinole-8, periplasm), no gene assigned.
- Tetrathionate [extracellular] + Menaquinol 8 [extracellular] <-> 2 H2S2O3 [cytosol] + Menaquinone 8 [cytosol]. Tetrathionate Reductase, no gene assigned.
- Co2+ [extracellular] + H2O [extracellular] + ATP [cytosol] <-> ADP [cytosol] + Phosphate [cytosol] + H+ [cytosol] + Co2+ [cytosol]. Rxnbwi-115367.Ce, no gene assigned.
- Oxaloacetate [extracellular] + H+ [extracellular] + 2 Na+ [extracellular] <-> CO2 [cytosol] + Pyruvate [cytosol] + 2 Na+ [cytosol]. Oxaloacetate Decarboxylase (na pump), no gene assigned.
- Folate [extracellular] <-> Folate [cytosol]. Folate Transport (Plasma Membrane), no gene assigned.
- 2 L-Methionine [extracellular] + 2 H+ [extracellular] <-> 2 L-Methionine [cytosol] + 2 H+ [cytosol]. Cotransport of L-methionine and H+, no gene assigned.
- Thiamin [extracellular] + H2O [extracellular] + ATP [cytosol] -> ADP [cytosol] + Phosphate [cytosol] + H+ [cytosol] + Thiamin [cytosol]. Thiamine Transport Via Abc System (EC 7.6.2.p), no gene assigned.
- Oxaloacetate [extracellular] + H+ [extracellular] + Citrate [extracellular] <-> Oxaloacetate [cytosol] + H+ [cytosol] + Citrate [cytosol]. JM_Cre_733, no gene assigned.
- H2O [extracellular] + ATP [cytosol] + L-Tyrosine [extracellular] -> ADP [cytosol] + Phosphate [cytosol] + H+ [cytosol] + L-Tyrosine [cytosol]. ATP phosphohydrolase (polar-amino-acid-importing) (EC 3.6.3.21), no gene assigned.
- H2O [extracellular] + ATP [cytosol] + L-Tryptophan [extracellular] -> ADP [cytosol] + Phosphate [cytosol] + L-Tryptophan [cytosol] + H+ [cytosol]. Nonpolar-Amino-Acid-Transporting Atpase (EC 3.6.3.22), no gene assigned.
- D-Fructose [extracellular] + Phosphoenolpyruvate [cytosol] -> Pyruvate [cytosol] + D-fructose-6-phosphate [cytosol]. Fructose transport via PEP:Pyr PTS (f6p generating), no gene assigned.
- Nicotinamide [extracellular] <-> Nicotinamide [cytosol]. Nicotinamide Transport, no gene assigned.
- 3 ADP [cytosol] + 3 Phosphate [extracellular] + 14 H+ [extracellular] <-> 3 H2O [cytosol] + 3 ATP [cytosol] + 11 H+ [cytosol]. Light_rxn_2, no gene assigned.
- H2O [extracellular] + ATP [cytosol] + Ca2+ [extracellular] <-> ADP [cytosol] + Phosphate [cytosol] + Ca2+ [cytosol] + H+ [cytosol]. calcium efflux  via ABC system (EC 3.6.3.-, 3.6.3.8, 7.2.2.h), no gene assigned.
- BIOT [extracellular] + H2O [extracellular] + ATP [cytosol] -> ADP [cytosol] + Phosphate [cytosol] + H+ [cytosol] + BIOT [cytosol]. Biotin ABC transporter, no gene assigned.
- Riboflavin [extracellular] <-> Riboflavin [cytosol]. Riboflavin permease, no gene assigned.
- L-Lysine [extracellular] + H+ [extracellular] <-> L-Lysine [cytosol] + H+ [cytosol]. L-Lysine Transport Out Via Proton Antiport Reversible, no gene assigned.
- 2 L-Serine [extracellular] + 2 H+ [extracellular] <-> 2 L-Serine [cytosol] + 2 H+ [cytosol]. Cotransport of L-serine and H+, no gene assigned.
- 2 Glycine [extracellular] + 2 H+ [extracellular] <-> 2 Glycine [cytosol] + 2 H+ [cytosol]. Cotransport of L-glycine and H+, no gene assigned.
- 2 H+ [extracellular] + 2 L-Cysteine [extracellular] <-> 2 H+ [cytosol] + 2 L-Cysteine [cytosol]. Cotransport of L-cysteine and H+, no gene assigned.
- H+ [extracellular] + L-Threonine [extracellular] <-> H+ [cytosol] + L-Threonine [cytosol]. Trans-Rxnbwi-115637.Ce.Maizeexp.Thr_Thr, no gene assigned.
- D-Glucose [extracellular] + Phosphoenolpyruvate [cytosol] -> Pyruvate [cytosol] + D-glucose-6-phosphate [cytosol]. D-Glucose Transport Via Pep:Pyr Pts, no gene assigned.
- L-Arginine [extracellular] + L-Glutamine [extracellular] <-> L-Arginine [cytosol] + L-Glutamine [cytosol]. sodium independent glutamine/arginine exchange, no gene assigned.
- L-Aspartate [extracellular] + 2 H+ [extracellular] <-> L-Aspartate [cytosol] + 2 H+ [cytosol]. Aspartate transport via proton symport (2 H) (periplasm), no gene assigned.
- H+ [extracellular] + L-Isoleucine [extracellular] <-> H+ [cytosol] + L-Isoleucine [cytosol]. Trans-Rxnbwi-115637.Ce.Maizeexp.Ile_Ile, no gene assigned.

Subsystem: Transport